One subsystem of JX_bin_19_pep (JianfengLiu1/Biohydrogen_GEMs_iMeta), a genome-scale metabolic model of an organism or community that the file does not name: 22 reactions and 13 genes.
The model file names no subsystems; reactions are grouped by the subsystem or pathway that their identifiers have in BiGG, VMH, KEGG or MetaCyc, so a group may be only a fragment of its pathway.

reaction | equation | compartment | EC | gene rule | PMID
Phosphoribosylaminoimidazole carboxylase (mutase rxn) | 5-amino-1-(5-phospho-D-ribosyl)imidazole-4-carboxylate <=> 5-phosphoribosyl-5-carboxyaminoimidazole | cytosol | 5.4.99.18 | JX_bin_19_GM000977 | -
Aspartate carbamoyltransferase | L-Aspartate + Carbamoyl phosphate => N-Carbamoyl-L-aspartate + H+ + Phosphate | cytosol | 2.1.3.2 | JX_bin_19_GM000538 or (JX_bin_19_GM000837 and JX_bin_19_GM000838) | -
Dihydroorotase | (S)-Dihydroorotate + H2O <=> N-Carbamoyl-L-aspartate + H+ | cytosol | 3.5.2.3 | - | -
Dihydroorotic acid (menaquinone-8) | (S)-Dihydroorotate + Menaquinone 8 => Menaquinol 8 + Orotate | cytosol | - | JX_bin_19_GM001090 | -
Orotate phosphoribosyltransferase | Orotidine 5'-phosphate + Diphosphate <=> Orotate + 5-Phospho-alpha-D-ribose 1-diphosphate | cytosol | 2.4.2.10 | - | -
Glutamine phosphoribosyldiphosphate amidotransferase | L-Glutamine + H2O + 5-Phospho-alpha-D-ribose 1-diphosphate => L-Glutamate + Diphosphate + 5-Phospho-beta-D-ribosylamine | cytosol | 2.4.2.14 | JX_bin_19_GM000093 or JX_bin_19_GM000165 | -
Dihydoorotic acid dehydrogenase  irreversible | (S)-Dihydroorotate + O2 => Hydrogen peroxide + Orotate | cytosol | 1.3.99.11 | JX_bin_19_GM001091 or (JX_bin_19_GM001090 and JX_bin_19_GM001091) | -
Phosphoribosylglycinamide formyltransferase | 10-Formyltetrahydrofolate + N1-(5-Phospho-D-ribosyl)glycinamide <=> N2-Formyl-N1-(5-phospho-D-ribosyl)glycinamide + H+ + 5,6,7,8-Tetrahydrofolate | cytosol | 2.1.2.2 | JX_bin_19_GM000042 | -
Phosphoribosylformylglycinamidine synthase | ATP + N2-Formyl-N1-(5-phospho-D-ribosyl)glycinamide + L-Glutamine + H2O => ADP + 2-(Formamido)-N1-(5-phospho-D-ribosyl)acetamidine + L-Glutamate + 2 H+ + Phosphate | cytosol | 6.3.5.3 | JX_bin_19_GM000953 | -
Phosphoribosylaminoimidazole synthase | ATP + 2-(Formamido)-N1-(5-phospho-D-ribosyl)acetamidine => ADP + 5-amino-1-(5-phospho-D-ribosyl)imidazole + H+ + Phosphate | cytosol | 6.3.3.1 | - | -
Phosphoribosylaminoimidazole carboxylase | 5-amino-1-(5-phospho-D-ribosyl)imidazole + ATP + Bicarbonate => 5-phosphoribosyl-5-carboxyaminoimidazole + ADP + H+ + Phosphate | cytosol | 6.3.4.18 | JX_bin_19_GM000977 | -
Phosphoribosylaminoimidazolecarboxamide formyltransferase | 10-Formyltetrahydrofolate + 5-Amino-1-(5-Phospho-D-ribosyl)imidazole-4-carboxamide <=> 5-Formamido-1-(5-phospho-D-ribosyl)imidazole-4-carboxamide + 5,6,7,8-Tetrahydrofolate | cytosol | 2.1.2.3 | JX_bin_19_GM000553 | -
IMP cyclohydrolase | H2O + IMP <=> 5-Formamido-1-(5-phospho-D-ribosyl)imidazole-4-carboxamide | cytosol | 2.1.2.3, 3.5.4.10 | - | -
GAR transformylase-T | ATP + Formate + N1-(5-Phospho-D-ribosyl)glycinamide => ADP + N2-Formyl-N1-(5-phospho-D-ribosyl)glycinamide + H+ + Phosphate | cytosol | 2.1.2.- | JX_bin_19_GM000042 | -
IMP dehydrogenase | H2O + IMP + Nicotinamide adenine dinucleotide => H+ + Nicotinamide adenine dinucleotide - reduced + Xanthosine 5'-phosphate | cytosol | 1.1.1.205 | JX_bin_19_GM000534 | -
GMP synthase | ATP + Ammonium + Xanthosine 5'-phosphate => AMP + GMP + 2 H+ + Diphosphate | cytosol | 6.3.5.2 | - | -
Guanylate kinase  GMPdATP | DATP + GMP <=> DADP + GDP | cytosol | 2.7.4.8 | JX_bin_19_GM000747 | -
Phosphoribosylaminoimidazolesuccinocarboxamide synthase | 5-amino-1-(5-phospho-D-ribosyl)imidazole-4-carboxylate + L-Aspartate + ATP => (S)-2-[5-Amino-1-(5-phospho-D-ribosyl)imidazole-4-carboxamido]succinate + ADP + H+ + Phosphate | cytosol | 6.3.2.6 | - | -
Adenylosuccinate lyase | (S)-2-[5-Amino-1-(5-phospho-D-ribosyl)imidazole-4-carboxamido]succinate <=> 5-Amino-1-(5-Phospho-D-ribosyl)imidazole-4-carboxamide + Fumarate | cytosol | 4.3.2.2 | - | -
Adenylsuccinate lyase | N6-(1,2-Dicarboxyethyl)-AMP <=> AMP + Fumarate | cytosol | 4.3.2.2 | - | -
Adenylosuccinate synthase | IMP + L-Aspartate + GTP => N6-(1,2-Dicarboxyethyl)-AMP + GDP + 2 H+ + Phosphate | cytosol | 6.3.4.4 | - | -
Orotidine-5'-phosphate decarboxylase | Orotidine 5'-phosphate + H+ => CO2 + UMP | cytosol | 4.1.1.23 | - | -

Subsystem: Purine and Pyrimidine Biosynthesis